L-valine degradation II in an organism or community that the file does not name
Subsystem of C_symbiosum (DriesClose/Validation-PaRMMoSaHN), a genome-scale metabolic model of an organism or community that the file does not name. It holds 21 reactions and 7 genes.

- NAD + Ethanol <-> H+ + NADH + Acetaldehyde in the cytosol. Ethanol:NAD+ oxidoreductase (EC 1.1.1.1), encoded by NOEMGP_11310 or NOEMGP_12930. KEGG R00754; MetaNetX MNXR95725.
- NAD + Glycerol <-> H+ + NADH + D-Glyceraldehyde in the cytosol. Glycerol:NAD+ oxidoreductase (EC 1.1.1.1), encoded by NOEMGP_00940 or NOEMGP_11310 or NOEMGP_12930. KEGG R01036; MetaNetX MNXR95709.
- 2-Oxoglutarate + L-Leucine <-> L-Glutamate + 4MOP in the cytosol. L-Leucine:2-oxoglutarate aminotransferase (EC 2.6.1.42), encoded by NOEMGP_12645. KEGG R01090; MetaNetX MNXR96229.
- 2-Oxoglutarate + L-Valine <-> L-Glutamate + 3-Methyl-2-oxobutanoate in the cytosol. L-Valine:2-oxoglutarate aminotransferase (EC 2.6.1.42), encoded by NOEMGP_12645. KEGG R01214; MetaNetX MNXR96230.
- 2-Oxoglutarate + L-Isoleucine <-> L-Glutamate + 3MOP in the cytosol. L-Isoleucine:2-oxoglutarate aminotransferase (EC 2.6.1.42), encoded by NOEMGP_12645. KEGG R02199; MetaNetX MNXR96228.
- H+ + 3MOP -> CO2 + 2-Methylbutanal in the cytosol. (3S)-3-Methyl-2-oxopentanoate carboxy-lyase (EC 4.1.1.72), no gene assigned. KEGG R03894; MetaNetX MNXR94925.
- NAD + Retinol <-> H+ + NADH + Retinal in the cytosol. Retinol:NAD+ oxidoreductase (EC 1.1.1.1), encoded by NOEMGP_11310 or NOEMGP_12930. KEGG R02124; MetaNetX MNXR103439.
- H+ + NADH + Propanal <-> NAD + Optal in the cytosol. Propane-1,3-diol:NAD+ 1-oxidoreductase (EC 1.1.1.1), encoded by NOEMGP_07960 or NOEMGP_11310 or NOEMGP_12930 or NOEMGP_14250 or NOEMGP_14885. KEGG R02377; MetaNetX MNXR95727.
- NAD + 2-phenylethanol <-> H+ + NADH + alpha-Tolualdehyde in the cytosol. Phenylethylalcohol:NAD+ oxidoreductase (EC 1.1.1.1), encoded by NOEMGP_11310 or NOEMGP_12930. KEGG R02611; MetaNetX MNXR95722.
- NAD + Tyrosol <-> H+ + NADH + 4-Hydroxyphenylacetaldehyde in the cytosol. 4-Hydroxyphenylethanol:NAD+ oxidoreductase (EC 1.1.1.1), encoded by NOEMGP_11310 or NOEMGP_12930. KEGG R04304; MetaNetX MNXR108795.
- NAD + 5beta-Cholestane-3alpha,7alpha,26-triol <-> H+ + NADH + 3alpha,7alpha-Dihydroxy-5beta-cholestan-26-al in the cytosol. rxn03282 (EC 1.1.1.1), encoded by NOEMGP_11310 or NOEMGP_12930. KEGG R04805; MetaNetX MNXR109129.
- NAD + 3,4-Dihydroxyphenylethyleneglycol <-> H+ + NADH + 3,4-Dihydroxymandelaldehyde in the cytosol. 3,4-Dihydroxyphenylethyleneglycol:NAD+ oxidoreductase (EC 1.1.1.1), encoded by NOEMGP_11310 or NOEMGP_12930. KEGG R04880; MetaNetX MNXR94833.
- NAD + Isoamyl alcohol <-> H+ + NADH + 3-Methylbutanal in the cytosol. 3-Methylbutanol:NAD(P) oxidoreductase (EC 1.1.1.1), encoded by NOEMGP_11310 or NOEMGP_12930. MetaNetX MNXR95720.
- NAD + 1-Naphthalenemethanol <-> H+ + NADH + 1-Naphthaldehyde in the cytosol. 1-hydroxymethylnaphthalene:NAD+ oxidoreductase (EC 1.1.1.1), encoded by NOEMGP_11310 or NOEMGP_12930. KEGG R06917; MetaNetX MNXR110642.
- NAD + (2-Naphthyl)methanol <-> H+ + NADH + 2-Naphthaldehyde in the cytosol. (2-naphthyl)methanol:NAD+ oxidoreductase (EC 1.1.1.1), encoded by NOEMGP_11310 or NOEMGP_12930. KEGG R06927; MetaNetX MNXR110652.
- H+ + NADH + Chloral hydrate -> H2O + NAD + Trichloroethanol in the cytosol. Trichloroethanol:NAD+ oxidoreductase (EC 1.1.1.1), encoded by NOEMGP_11310 or NOEMGP_12930. KEGG R07105; MetaNetX MNXR110813.
- H+ + NADH + Aldophosphamide <-> NAD + Alcophosphamide in the cytosol. alcophosphamide:NAD+ oxidoreductase (EC 1.1.1.1), encoded by NOEMGP_11310 or NOEMGP_12930. KEGG R08281; MetaNetX MNXR111836.
- NAD + 2-Phenyl-1,3-propanediol monocarbamate <-> H+ + NADH + 3-Carbamoyl-2-phenylpropionaldehyde in the cytosol. 2-phenyl-1,3-propanediol monocarbamate:NAD+ oxidoreductase (EC 1.1.1.1), encoded by NOEMGP_11310 or NOEMGP_12930. KEGG R08306; MetaNetX MNXR111858.
- NAD + 4-Hydroxy-5-phenyltetrahydro-1,3-oxazin-2-one <-> H+ + NADH + 5-Phenyl-1,3-oxazinane-2,4-dione in the cytosol. 4-hydroxy-5-phenyltetrahydro-1,3-oxazin-2-one:NAD+ oxidoreductase (EC 1.1.1.1), encoded by NOEMGP_11310 or NOEMGP_12930. KEGG R08310; MetaNetX MNXR111862.
- NAD + trans-3-Chloro-2-propene-1-ol <-> H+ + NADH + 3-Chloroallyl aldehyde in the cytosol. trans-3-Chloro-2-propene-1-ol:NAD+ oxidoreductase (EC 1.1.1.1), encoded by NOEMGP_11310 or NOEMGP_12930. KEGG R05233; MetaNetX MNXR109409.
- NAD + cis-3-Chloro-2-propene-1-ol <-> H+ + NADH + cis-3-Chloroallyl aldehyde in the cytosol. cis-3-Chloro-2-propene-1-ol:NAD+ oxidoreductase (EC 1.1.1.1), encoded by NOEMGP_11310 or NOEMGP_12930. KEGG R05234; MetaNetX MNXR109410.

Genes: NOEMGP_11310, NOEMGP_12930, NOEMGP_00940, NOEMGP_12645, NOEMGP_07960, NOEMGP_14250, NOEMGP_14885